Valine, leucine and isoleucine degradation in Butyricimonas virosa
Subsystem of 544645.0 (lanl/friendlyNets), a genome-scale metabolic model of Butyricimonas virosa. It holds 4 reactions and 5 genes.
The model file names no subsystems; reactions are grouped by the subsystem or pathway that their identifiers have in BiGG, VMH, KEGG or MetaCyc, so a group may be only a fragment of its pathway.

1. Propanoyl-CoA:carbon-dioxide ligase (ADP-forming) (rxn01355_c0), EC 6.4.1.3
   Propionyl-CoA + H2CO3 + ATP → D-methylmalonyl-CoA + ADP + Phosphate + H+  (cytosol)
   Genes: QRO49726.1

2. Methylmalonyl-CoA epimerase (rxn01996_c0), EC 5.1.99.1
   L-methylmalonyl-CoA ⇌ D-methylmalonyl-CoA  (cytosol)
   Genes: QRO49227.1

3. (R)-Methylmalonyl-CoA CoA-carbonylmutase (rxn00602_c0), EC 5.4.99.2
   L-methylmalonyl-CoA ⇌ Succinyl-CoA  (cytosol)
   Genes: QRO50725.1 or QRO50726.1

4. acetyl-CoA:propanoyl-CoA 2-C-acetyltransferase (rxn00676_c0), EC 2.3.1.16, 2.3.1.9
   Acetyl-CoA + Propionyl-CoA ⇌ 2-Methylacetoacetyl-CoA + CoA  (cytosol)
   Genes: QRO51087.1